One subsystem of Path2Models BMID000000140357, a genome-scale metabolic model of Selenomonas ruminantium subsp. lactilytica (strain NBRC 103574 / TAM6421): 9 reactions and 8 genes.
The model assigns no subsystems; reactions are grouped by the KEGG pathway of their KEGG reaction, so a group may be only a fragment of its pathway. Arrows are two-way because the pipeline did not curate directions.

reaction | equation | compartment | EC | gene rule | PMID
ATP:thiamine-diphosphate phosphotransferase | Thiamin triphosphate + ADP <=> ATP + Thiamine diphosphate | intracellular | 2.7.4.15, 2.7.6.2 | SELR_09600 | -
ATP:thiamine diphosphotransferase | H(+) + AMP + Thiamine diphosphate <=> ATP + Thiamine | intracellular | 2.7.6.2 | SELR_09600 | -
Thiamin-triphosphate phosphohydrolase | Thiamin triphosphate + H2O <=> H(+) + Thiamine diphosphate + phosphate | intracellular | 3.6.1.28 | SELR_09600 | -
L-cysteine:[ThiI] sulfurtransferase | L-cysteine zwitterion + [Enzyme]-cysteine <=> L-alanine zwitterion + [Enzyme]-S-sulfanylcysteine | intracellular | 2.8.1.7 | SELR_01030 or SELR_27520 | -
ATP:4-amino-2-methyl-5-phosphomethylpyrimidine phosphotransferase | 2-Methyl-4-amino-5-hydroxymethylpyrimidine diphosphate + ADP <=> ATP + 4-amino-2-methyl-5-phosphonatomethylpyrimidine(2-) | intracellular | 2.7.4.7 | SELR_24370 | -
ATP:4-amino-5-hydroxymethyl-2-methylpyrimidine 5-phosphotransferase | H(+) + ADP + 4-amino-2-methyl-5-phosphonatomethylpyrimidine(2-) <=> ATP + 4-amino-5-hydroxymethyl-2-methylpyrimidine | intracellular | 2.7.1.49 | SELR_24370 | -
R03472 | 4-amino-5-hydroxymethyl-2-methylpyrimidine <=> 5-amino-1-(5-phosphonato-D-ribosyl)imidazol-3-ium | intracellular | - | SELR_14660 | -
2-methyl-4-amino-5-hydroxymethylpyrimidine-diphosphate:4-methyl-5-(2-phosphoethyl)-thiazole 2-methyl-4-aminopyridine-5-methenyltransferase | H(+) + 2-Methyl-4-amino-5-hydroxymethylpyrimidine diphosphate + 4-methyl-5-(2-phosphonatooxyethyl)thiazole(2-) <=> diphosphate(3-) + thiamine(1+) monophosphate(2-) | intracellular | 2.5.1.3 | SELR_06130 or SELR_24370 | -
1-Deoxy-D-xylulose-5-phosphate pyruvate-lyase (carboxylating) | H(+) + pyruvate + D-glyceraldehyde 3-phosphate <=> CO(2) + 1-deoxy-D-xylulose 5-phosphate(2-) | intracellular | 2.2.1.7 | SELR_12170 or SELR_pSRC100440 | -

Subsystem: Thiamine metabolism